Alternate Carbon Metabolism in Pseudomonas putida KT2440
Subsystem of m9-EX_glc_e:7.44Context_Model (extrevaro/e-merlin), a genome-scale metabolic model of Pseudomonas putida KT2440. It holds 57 reactions and 80 genes.
The model file names no subsystems; reactions are grouped by the subsystem or pathway that their identifiers have in BiGG, VMH, KEGG or MetaCyc, so a group may be only a fragment of its pathway.

- Allantoate + 2 H+ + 2 H2O => CO2 + 2 Ammonium + (-)-Ureidoglycolate in the cytosol. Allantoate amidohydrolase (EC 3.5.3.9), encoded by PP_0614 or PP_3530 or PP_4034.
- D-Altronate => 2-Dehydro-3-deoxy-D-gluconate + H2O in the cytosol. Altronate hydrolase (EC 4.2.1.7), encoded by PP_2834.
- 2-Dehydro-3-deoxy-D-gluconate + ATP C10H12N5O13P3 => 2-Dehydro-3-deoxy-D-gluconate 6-phosphate + ADP C10H12N5O10P2 + H+ in the cytosol. 2-dehydro-3-deoxygluconokinase (EC 2.7.1.178, 2.7.1.45), encoded by PP_3378.
- L-Arginine + H2O => L-Citrulline + Ammonium in the cytosol. Arginine deiminase (EC 3.5.3.6), encoded by PP_1001.
- Cytidine + H2O => Cytosine + D-Ribose in the cytosol. Cytidine hydrolase (EC 3.2.2.3, 3.2.2.8), encoded by PP_2460.
- ATP C10H12N5O13P3 + D-Ribose => ADP C10H12N5O10P2 + H+ + Alpha-D-Ribose 5-phosphate in the cytosol. Ribokinase (EC 2.7.1.15), encoded by PP_2458.
- Alpha-D-Ribose 1-phosphate <=> Alpha-D-Ribose 5-phosphate in the cytosol. Phosphopentomutase (EC 5.4.2, 5.4.2.2, 5.4.2.7), encoded by PP_1777 or PP_5288.
- ATP C10H12N5O13P3 + D-Fructose 1-phosphate => ADP C10H12N5O10P2 + D-Fructose 1,6-bisphosphate + H+ in the cytosol. Fructose-1-phosphate kinase (EC 2.7.1.56), encoded by PP_0794.
- Glycerol 2-phosphate + H2O => Glycerol + Phosphate in the cytosol. Glycerol-2-phosphate phosphatase (EC 3.1.3.19), encoded by PP_0838.
- ATP C10H12N5O13P3 + Glycerol => ADP C10H12N5O10P2 + H+ + Glycerol 3-phosphate in the cytosol. Glycerol kinase (EC 2.7.1.30), encoded by PP_1075.
- Glycerol 3-phosphate + Nicotinamide adenine dinucleotide phosphate <=> Dihydroxyacetone phosphate + H+ + Nicotinamide adenine dinucleotide phosphate - reduced in the cytosol. Glycerol-3-phosphate dehydrogenase (NADP) (EC 1.1.1.94), encoded by PP_4169.
- D-Glyceraldehyde + H+ + Nicotinamide adenine dinucleotide - reduced <=> Glycerol + Nicotinamide adenine dinucleotide in the cytosol. Alcohol dehydrogenase (glycerol) (EC 1.1.1.21, 1.1.1.72), encoded by PP_0545 or PP_1616 or PP_2694.
- D-Galactarate => 5-Dehydro-4-deoxy-D-glucarate + H2O in the cytosol. Galactarate dehydratase (EC 4.2.1.42), encoded by PP_3601.
- Gamma-glutamyl-gamma aminobutyric acid + H2O => 4-Aminobutanoate + L-Glutamate in the cytosol. Gamma-glutamyl-gamma-aminobutyric acid hydrolase (EC 3.5.1.94), encoded by PP_1842 or PP_2179 or PP_3598 or PP_5298.
- ATP C10H12N5O13P3 + L-Glutamate + Putrescine => ADP C10H12N5O10P2 + Gamma-glutamyl-putrescine + H+ + Phosphate in the cytosol. Gamma glutamyl putrescine synthase (EC 6.3.1.11), encoded by PP_2178 or PP_3148 or PP_4399 or PP_4547 or PP_5183 or PP_5184 or PP_5299.
- Gamma-glutamyl-putrescine + H2O + O2 => Gamma-glutamyl-gamma-butyraldehyde + Hydrogen peroxide + Ammonium in the cytosol. Gamma glutamyl putrescine oxidase, encoded by PP_2448 or PP_3146 or PP_4020 or PP_4548 or PP_5273.
- D-Glucarate => 5-Dehydro-4-deoxy-D-glucarate + H2O in the cytosol. Glucarate dehydratase (EC 4.2.1.40), encoded by PP_4757.
- H+ + Hydroxypyruvate + Nicotinamide adenine dinucleotide - reduced <=> (R)-Glycerate + Nicotinamide adenine dinucleotide in the cytosol. Hydroxypyruvate reductase (NADH) (EC 1.1.1.26, 1.1.1.29, 1.1.1.81), encoded by PP_0762.
- 2-Hydroxy-3-oxopropanoate + H+ + Nicotinamide adenine dinucleotide - reduced <=> (R)-Glycerate + Nicotinamide adenine dinucleotide in the cytosol. Tartronate semialdehyde reductase (EC 1.1.1, 1.1.1.60), encoded by PP_4299.
- ATP C10H12N5O13P3 + D-Gluconate => 6-Phospho-D-gluconate + ADP C10H12N5O10P2 + H+ in the cytosol. Gluconokinase (EC 2.7.1.12), encoded by PP_3416.
- Hydroxypyruvate <=> 2-Hydroxy-3-oxopropanoate in the cytosol. Hydroxypyruvate isomerase (EC 5.3.1.22), encoded by PP_4298.
- H+ + Hydroxypyruvate + Nicotinamide adenine dinucleotide phosphate - reduced => (R)-Glycerate + Nicotinamide adenine dinucleotide phosphate in the cytosol. Hydroxypyruvate reductase (NADPH) (EC 1.1.1, 1.1.1.79, 1.1.1.81), encoded by PP_4300.
- L-Lactaldehyde + H2O + Nicotinamide adenine dinucleotide => 2 H+ + L-Lactate + Nicotinamide adenine dinucleotide - reduced in the cytosol. Lactaldehyde dehydrogenase (EC 1.2.1.22), encoded by PP_0545 or PP_2694.
- Flavin adenine dinucleotide oxidized + Isovaleryl-CoA => 3-Methylbut-2-enoyl-CoA + Flavin adenine dinucleotide reduced in the cytosol. 3-Methylbutanoyl-CoA:(acceptor) 2,3-oxidoreductase (EC 1.3.8.4, 1.3.8.7, 1.3.99.10), encoded by PP_4064.
- H2O + Oxaloacetate + Propanoyl-CoA => 2-Methylcitrate + Coenzyme A + H+ in the cytosol. 2-methylcitrate synthase (EC 2.3.3.5), encoded by PP_2335.
- 2-Methylcitrate => Cis-2-Methylaconitate + H2O in the cytosol. 2-methylcitrate dehydratase (EC 4.2.1.79), encoded by PP_2338.
- Cis-2-Methylaconitate + H2O <=> Methylisocitrate in the cytosol. 2-methylisocitrate dehydratase (EC 4.2.1.99), encoded by PP_2336.
- Methylisocitrate <=> Succinate + Pyruvate in the cytosol. Methylisocitrate lyase (EC 4.1.3.30), encoded by PP_2334.
- 2-Phosphoglycolate + H2O => Glycolate C2H3O3 + Phosphate in the cytosol. Phosphoglycolate phosphatase (EC 3.1.3.18), encoded by PP_0416 or PP_1764.
- D-Glucose 1-phosphate <=> D-Glucose 6-phosphate in the cytosol. Phosphoglucomutase (EC 5.4.2.2, 5.4.2.5, 5.4.2.8), encoded by PP_1777 or PP_3578 or PP_5288.
- D-Mannose 1-phosphate <=> D-Mannose 6-phosphate in the cytosol. Phosphomannomutase (EC 5.4.2.8), encoded by PP_1777 or PP_5288.
- D-Mannose 6-phosphate <=> D-Fructose 6-phosphate in the cytosol. Mannose-6-phosphate isomerase (EC 5.3.1.8), encoded by PP_1277 or PP_1776.
- Phosphate + Propanoyl-CoA => Coenzyme A + Propanoyl phosphate in the cytosol. Phosphate acetyltransferase (EC 2.3.1.222, 2.3.1.8), encoded by PP_0774.
- ATP C10H12N5O13P3 + Alpha-D-Ribose 1-phosphate => ADP C10H12N5O10P2 + H+ + D-Ribose 1,5-bisphosphate in the cytosol. Ribose 1-phosphokinase, no gene assigned.
- ATP C10H12N5O13P3 + D-Ribose 1,5-bisphosphate => ADP C10H12N5O10P2 + 5-Phospho-alpha-D-ribose 1-diphosphate in the cytosol. Ribose-1,5-bisphosphokinase (EC 2.7.4.23), encoded by PP_4469.
- Ring 1,2-epoxyphenylacetyl-CoA <=> 2-oxepin-2(3H)-ylideneacetyl-CoA in the cytosol. Ring 1,2-epoxyphenylacetyl-CoA isomerase (oxepin-CoA forming), encoded by PP_3283.
- 2-oxepin-2(3H)-ylideneacetyl-CoA + 2 H2O + Nicotinamide adenine dinucleotide phosphate => 3-oxo-5,6-dehydrosuberyl-CoA + 2 H+ + Nicotinamide adenine dinucleotide phosphate - reduced in the cytosol. Oxepin-CoA hydrolase/ 3-oxo-5,6-dehydrosuberyl-CoA semialdehyde dehydrogenase (NADP+), encoded by PP_3270.
- 3-oxo-5,6-dehydrosuberyl-CoA + Coenzyme A => 2,3-dehydroadipyl-CoA + Acetyl-CoA in the cytosol. 3-oxo-5,6-dehydrosuberyl-CoA thiolase (EC 2.3.1.223), encoded by PP_3280 and PP_3283.
- 2,3-dehydroadipyl-CoA + H2O <=> (3S)-3-Hydroxyadipyl-CoA in the cytosol. 2,3-dehydroadipyl-CoA hydratase (EC 4.2.1.17), encoded by PP_3284.
- (3S)-3-Hydroxyadipyl-CoA + Nicotinamide adenine dinucleotide <=> H+ + Nicotinamide adenine dinucleotide - reduced + 3-Oxoadipyl-CoA in the cytosol. 3-hydroxyadipyl-CoA dehydrogenase (NAD+) (EC 1.1.1.157, 1.1.1.35), encoded by PP_3282.
- 2-Oxoglutarate + O2 + Taurine C2H7NO3S => Aminoacetaldehyde + CO2 + H+ + Sulfite + Succinate in the cytosol. Taurine dioxygenase (EC 1.14.11.17), encoded by PP_0169 or PP_0230.
- UDPglucose <=> UDPgalactose in the cytosol. UDPglucose 4-epimerase (EC 5.1.3.2), encoded by PP_0551 or PP_1803 or PP_3129.
- H2O + Uridine => D-Ribose + Uracil in the cytosol. Uridine hydrolase (EC 3.2.2.3), encoded by PP_2460.
- Flavin adenine dinucleotide oxidized + Pentanoyl-CoA <=> Flavin adenine dinucleotide reduced + Pent-2-enoyl-CoA in the cytosol. Acyl-CoA dehydrogenase (pentanoyl-CoA), encoded by PP_1893 or PP_2216.
- 2 Reduced glutathione + 2-hydroxyethyldisulfide => Oxidized glutathione + 2 Mercaptoethanol in the cytosol. 2-hydroxyethyldisulfide reductase, encoded by PP_2933.
- Acetaldehyde + H2O + Nicotinamide adenine dinucleotide phosphate => Acetate + 2 H+ + Nicotinamide adenine dinucleotide phosphate - reduced in the cytosol. Aldehyde dehydrogenase (acetaldehyde, NADP) (EC 1.2.1.-, 1.2.1.4, 1.2.1.5), encoded by PP_2492.
- H+ + Nicotinamide adenine dinucleotide phosphate - reduced + Curcumin => Nicotinamide adenine dinucleotide phosphate + Dihydrocurcumin in the cytosol. NADPH-dependent curcumin reductase, encoded by PP_2476.
- H+ + Nicotinamide adenine dinucleotide phosphate - reduced + Dihydrocurcumin => Nicotinamide adenine dinucleotide phosphate + Tetrahydrocurcumin in the cytosol. NADPH-dependent dihydrocurcumin reductase, encoded by PP_2476.
- D-Ribulose 5-phosphate <=> D-Arabinose 5-phosphate in the cytosol. Arabinose-5-phosphate isomerase (EC 5.3.1.13), encoded by PP_0957 or PP_1806.
- Adenosine + H2O => Adenine + D-Ribose in the cytosol. Adenosine hydrolase (EC 3.2.2.1, 3.2.2.7, 3.2.2.8), encoded by PP_2460.
- H2O + Nicotinamide adenine dinucleotide + Phenylacetaldehyde => 2 H+ + Nicotinamide adenine dinucleotide - reduced + Phenylacetic acid in the cytosol. Aldehyde dehydrogenase (phenylacetaldehyde, NAD) (EC 1.2.1.39, 1.2.1.5), encoded by PP_2680 or (PP_3463 and PP_3464 and PP_3465).
- ATP C10H12N5O13P3 + Coenzyme A + Phenylacetic acid => AMP C10H12N5O7P + Diphosphate + Phenylacetyl-CoA in the cytosol. Phenylacetate-CoA ligase (EC 6.2.1.30), encoded by PP_3279.
- Acetaldehyde + H2O + Nicotinamide adenine dinucleotide => Acetate + 2 H+ + Nicotinamide adenine dinucleotide - reduced in the cytosol. Aldehyde dehydrogenase (acetaldehyde, NAD) (EC 1.2.1.3, 1.2.1.5), encoded by PP_0545 or PP_2589 or PP_2694.
- H2O + Maltosyltrehalose => Maltose C12H22O11 + Trehalose in the cytosol. Maltooligosyltrehalose trehalohydrolase (maltosyltrehalose), encoded by PP_4051.
- Trehalose <=> Maltose C12H22O11 in the cytosol. Maltose trehalose isomerase (EC 5.4.99.16), encoded by PP_2918 or PP_4059.
- Maltose C12H22O11 + Maltotriose C18H32O16 <=> D-Glucose + Maltotetraose in the cytosol. Amylomaltase (maltotriose) (EC 2.4.1.25), encoded by PP_4052.
- Maltotetraose => Maltosyltrehalose in the cytosol. Maltooligosyltrehalose synthase (maltotetraose), encoded by PP_4053.

Genes: PP_0614, PP_3530, PP_4034, PP_2834, PP_1001, PP_2460, PP_3284, PP_0794, PP_0838, PP_4169, PP_3601, PP_1842, PP_2179, PP_3598, PP_5298, PP_2448, PP_3146, PP_4020, PP_4548, PP_5273, PP_2178, PP_3148, PP_4399, PP_4547, PP_5183, PP_5184, PP_5299, PP_4757, PP_0762, PP_1075, PP_3416, PP_3282, PP_4298, PP_4300, PP_0545, PP_2694, PP_1277, PP_1776, PP_4064, PP_2338, PP_2334, PP_2335, PP_2336, PP_4051, PP_4053, PP_2918, PP_4059, PP_3270, PP_3280, PP_3283, PP_3279, PP_0416, PP_1764, PP_1777, PP_3578, PP_5288, PP_0774, PP_4469, PP_2458, PP_0169, PP_0230, PP_4299, PP_0551, PP_1803, PP_3129, PP_1893, PP_2216, PP_2933, PP_2492, PP_4052, PP_2476, PP_0957, PP_1806, PP_1616, PP_2680, PP_3463, PP_3464, PP_3465, PP_2589, PP_3378